Antioxidant in an organism or community that the file does not name
Subsystem of Core_model_1_0_0_alpha (Subasree514/Flux_Simulations), a genome-scale metabolic model of an organism or community that the file does not name. It holds 49 reactions.

1. Catalase,Mitochondrial, EC 1.11.1.6
   2 HYDROGEN-PEROXIDE => OXYGEN-MOLECULE + 2 H2O  (mitochondrion)

2. Monodehydroascorbate reductase,Mitochondrial, EC 1.6.5.4
   2 Monodehydroascorbate + H+ + NADPH => NADP + 2 L-Ascorbate  (mitochondrion)

3. Thiosulfate/3-mercaptopyruvate sulfurtransferase,Mitochondrial, EC 2.8.1.2
   Reduced Thioredoxin + 3-MERCAPTO-PYRUVATE => Oxidized Thioredoxin + H2S + Pyruvate  (mitochondrion)

4. Phospholipid hydroperoxide glutathione peroxidase 1, chloroplastic, EC 1.11.1.12
   13(S)-HpOTre + 2 GSH => 13(S)-HOTrE(α) + H2O + OXIDIZED-GLUTATHIONE  (mitochondrion)

5. Phospholipid hydroperoxide glutathione peroxidase 1, chloroplastic, EC 1.11.1.12
   9(S)-HpOTre + 2 GSH => (+/-)9-HOTE + H2O + OXIDIZED-GLUTATHIONE  (mitochondrion)

6. Phospholipid hydroperoxide glutathione peroxidase 1, chloroplastic, EC 1.11.1.12
   (9S)-HPODE + 2 GSH => 9(S)-HODE + H2O + OXIDIZED-GLUTATHIONE  (mitochondrion)

7. Phospholipid hydroperoxide glutathione peroxidase 1, chloroplastic, EC 1.11.1.12
   (13S)-HPODE + 2 GSH => 13(S)-HODE + H2O + OXIDIZED-GLUTATHIONE  (mitochondrion)

8. Glutathione Peroxidase,Mitochondrial, EC 1.11.1.9
   HYDROGEN-PEROXIDE + 2 GSH => 2 H2O + OXIDIZED-GLUTATHIONE  (mitochondrion)

9. S-(hydroxymethyl)glutathione:NADP+ oxidoreductase,Peroxisomal, EC 1.1.1.284
   Hydroxymethylglutathione + NADP <=> S-Formylglutathionate + H+ + NADPH  (peroxisome)

10. S-(hydroxymethyl)glutathione:NAD+ oxidoreductase,Peroxisomal, EC 1.1.1.284
   Hydroxymethylglutathione + NAD <=> H+ + S-Formylglutathionate + NADH  (peroxisome)

11. Monodehydroascorbate reductase,Peroxisomal, EC 1.6.5.4
   H+ + 2 Monodehydroascorbate + NADPH => 2 L-Ascorbate + NADP  (peroxisome)

12. Ascorbate peroxidase,Peroxisomal, EC 1.11.1.11
   L-Ascorbate + HYDROGEN-PEROXIDE => L-DEHYDRO-ASCORBATE + 2 H2O  (peroxisome)

13. Dehydroascorbate reductase,Peroxisomal, EC 1.8.5.1
   2 GSH + L-DEHYDRO-ASCORBATE => OXIDIZED-GLUTATHIONE + L-Ascorbate  (peroxisome)

14. nadph:o2,Apoplastic
   NADPH + 2 OXYGEN-MOLECULE => Nicotinamide Adenine Dinucleotide Phosphate + 2 SUPER-OXIDE + H+  (extracellular)

15. Monodehydroascorbate reductase,Apoplastic, EC 1.6.5.4
   2 Monodehydroascorbate + NADPH + H+ => Nicotinamide Adenine Dinucleotide Phosphate + 2 L-Ascorbate  (extracellular)

16. Ascorbate peroxidase,Apoplastic, EC 1.11.1.11
   L-Ascorbate + HYDROGEN-PEROXIDE => L-DEHYDRO-ASCORBATE + 2 H2O  (extracellular)

17. Glutathione Peroxidase,Membrane, EC 1.11.1.9
   HYDROGEN-PEROXIDE + 2 GSH => OXIDIZED-GLUTATHIONE + 2 H2O  (extracellular)

18. Ascorbate peroxidase,Glyoxysome, EC 1.11.1.11
   L-Ascorbate + HYDROGEN-PEROXIDE => L-DEHYDRO-ASCORBATE + 2 H2O  (Golgi apparatus)

19. Thioredoxin peroxidase,Nucleus, EC 1.11.1.24
   L-Methionine + Oxidized Thioredoxin + H2O <=> L-Methionine (S)-S-oxide + Reduced Thioredoxin  (nucleus)

20. Glutathione Peroxidase,Nucleus, EC 1.11.1.9
   2 GSH + HYDROGEN-PEROXIDE => OXIDIZED-GLUTATHIONE + 2 H2O  (nucleus)

21. Dehydroascorbate reductase,Nucleus, EC 1.8.5.1
   L-DEHYDRO-ASCORBATE + 2 GSH => L-Ascorbate + OXIDIZED-GLUTATHIONE  (nucleus)

22. Quinone reductase,Vacuolar, EC 1.6.5.2
   UBIQUINONE + NADH + H+ => UBIQUINOL + Nicotinamide Adenine Dinucleotide  (vacuole)

23. Quinone reductase,Vacuolar, EC 1.6.5.2
   NADPH + H+ + UBIQUINONE => Nicotinamide Adenine Dinucleotide Phosphate + UBIQUINOL  (vacuole)

24. Quinone reductase,Plastid, EC 1.6.5.2
   UBIQUINONE + NADH + H+ => UBIQUINOL + NAD  (plastid)

25. Quinone reductase,Plastid, EC 1.6.5.2
   H+ + UBIQUINONE + NADPH => UBIQUINOL + NADP  (plastid)

26. 5-adenylylsulfate reductase 3, chloroplastic, EC 1.8.4.9
   2 GSH + APS => 2 H+ + OXIDIZED-GLUTATHIONE + Sulfite + AMP  (plastid)

27. Phospholipid hydroperoxide glutathione peroxidase 1, chloroplastic, EC 1.11.1.12
   13(S)-HpOTre + 2 GSH => 13(S)-HOTrE(α) + H2O + OXIDIZED-GLUTATHIONE  (plastid)

28. Phospholipid hydroperoxide glutathione peroxidase 1, chloroplastic, EC 1.11.1.12
   9(S)-HpOTre + 2 GSH => (+/-)9-HOTE + H2O + OXIDIZED-GLUTATHIONE  (plastid)

29. Phospholipid hydroperoxide glutathione peroxidase 1, chloroplastic, EC 1.11.1.12
   (9S)-HPODE + 2 GSH => 9(S)-HODE + H2O + OXIDIZED-GLUTATHIONE  (plastid)

30. Phospholipid hydroperoxide glutathione peroxidase 1, chloroplastic, EC 1.11.1.12
   (13S)-HPODE + 2 GSH => 13(S)-HODE + H2O + OXIDIZED-GLUTATHIONE  (plastid)

31. Quinone reductase,Cytoplasmic, EC 1.6.5.2
   UBIQUINONE + NADH + H+ => UBIQUINOL + NAD  (cytoplasm)

32. Quinone reductase,Cytoplasmic, EC 1.6.5.2
   H+ + NADPH + UBIQUINONE => NADP + UBIQUINOL  (cytoplasm)

33. Peptide methionine sulfoxide reductase,Chloroplastic, EC 1.8.4.11
   H2O + L-Methionine + Oxidized thioredoxin <=> L-Methionine (S)-S-oxide + Reduced thioredoxin  (plastid)

34. Thioredoxin peroxidase, Chloroplastic, EC 1.11.1.24
   HYDROGEN-PEROXIDE + Reduced thioredoxin => 2 H2O + Oxidized thioredoxin  (plastid)

35. Thioredoxin peroxidase,Cytoplasmic, EC 1.11.1.24
   Reduced Thioredoxin + HYDROGEN-PEROXIDE => Oxidized Thioredoxin + 2 H2O  (cytoplasm)

36. Peptide methionine sulfoxide reductase,Cytosolic, EC 1.8.4.11
   H2O + Oxidized Thioredoxin + L-Methionine <=> L-Methionine (S)-S-oxide + Reduced Thioredoxin  (cytoplasm)

37. Thiosulfate/3-mercaptopyruvate sulfurtransferase 2,Cytoplasmic, EC 2.8.1.2
   3-MERCAPTO-PYRUVATE + Reduced Thioredoxin => Oxidized Thioredoxin + H2S + Pyruvate  (cytoplasm)

38. GSNHOH reaction
   S-(hydroxysulfenamide)glutathione + GSH => OXIDIZED-GLUTATHIONE + Hydroxylamine  (cytoplasm)

39. Glutathione Oxidoreductase,Cytosolic, EC 1.8.1.7
   H+ + NADPH + OXIDIZED-GLUTATHIONE => NADP + 2 GSH  (cytoplasm)

40. Glutathione Peroxidase,Cytosolic, EC 1.11.1.9
   HYDROGEN-PEROXIDE + 2 GSH => 2 H2O + OXIDIZED-GLUTATHIONE  (cytoplasm)

41. Dehydroascorbate reductase,cytosolic, EC 1.8.5.1
   2 GSH + L-DEHYDRO-ASCORBATE => L-Ascorbate + OXIDIZED-GLUTATHIONE  (cytoplasm)

42. Ascorbate peroxidase,Cytosolic, EC 1.11.1.11
   HYDROGEN-PEROXIDE + L-Ascorbate => L-DEHYDRO-ASCORBATE + 2 H2O  (cytoplasm)

43. tyr L r:Ash
   Tyrosine radical + L-Ascorbate => L-Tyrosine + Monodehydroascorbate  (cytoplasm)

44. Monodehydroascorbate reductase,Cytosolic, EC 1.6.5.4
   H+ + NADPH + 2 Monodehydroascorbate => NADP + 2 L-Ascorbate  (cytoplasm)

45. Phospholipid hydroperoxide glutathione peroxidase 1, Cytoplasmic, EC 1.11.1.12
   13(S)-HpOTre + 2 GSH => 13(S)-HOTrE(α) + H2O + OXIDIZED-GLUTATHIONE  (cytoplasm)

46. Phospholipid hydroperoxide glutathione peroxidase 1,Cytoplasmic, EC 1.11.1.12
   9(S)-HpOTre + 2 GSH => (+/-)9-HOTE + H2O + OXIDIZED-GLUTATHIONE  (cytoplasm)

47. Phospholipid hydroperoxide glutathione peroxidase 1, Cytoplasmic, EC 1.11.1.12
   (9S)-HPODE + 2 GSH => 9(S)-HODE + H2O + OXIDIZED-GLUTATHIONE  (cytoplasm)

48. Phospholipid hydroperoxide glutathione peroxidase 1, Cytoplasmic, EC 1.11.1.12
   (13S)-HPODE + 2 GSH => 13(S)-HODE + H2O + OXIDIZED-GLUTATHIONE  (cytoplasm)

49. tyr L r:Gsh
   Tyrosine radical + H+ + GSH => Radicals from Glutathione + L-Tyrosine  (cytoplasm)